A KEGG organism pathway
Organism: Rhodococcus sp. DMU1 (Prokaryotes > Bacteria > Actinomycetota > Rhodococcus)
Projected from a reference pathway through KEGG orthologs, so not all of it need apply to this organism.
Only part of this genome's gene assignments is listed here.

Reaction sequence 1
1. Benzoate => (1R,6S)-1,6-Dihydroxycyclohexa-2,4-diene-1-carboxylate. Benzoate + NADH + H+ + Oxygen <=> (1R,6S)-1,6-Dihydroxycyclohexa-2,4-diene-1-carboxylate + NAD+ (R05621, EC 1.14.12.10). Catalysed by benzoate/toluate 1,2-dioxygenase subunit alpha: benA (HFP48_25215); benzoate/toluate 1,2-dioxygenase subunit beta: benB (HFP48_25220).
2. (1R,6S)-1,6-Dihydroxycyclohexa-2,4-diene-1-carboxylate => Catechol. (1R,6S)-1,6-Dihydroxycyclohexa-2,4-diene-1-carboxylate + NAD+ <=> Catechol + NADH + CO2 + H+ (R00813, EC 1.3.1.25). Catalysed by dihydroxycyclohexadiene carboxylate dehydrogenase: HFP48_25230.
3. New starting compound: Toluate => cis-1,2-Dihydroxy-4-methylcyclohexa-3,5-diene-1-carboxylate. Toluate + Oxygen + NADH + H+ <=> cis-1,2-Dihydroxy-4-methylcyclohexa-3,5-diene-1-carboxylate + NAD+ (R05290, EC 1.14.12.-). Catalysed by benzoate/toluate 1,2-dioxygenase subunit alpha: benA; benzoate/toluate 1,2-dioxygenase subunit beta: benB.
4. cis-1,2-Dihydroxy-4-methylcyclohexa-3,5-diene-1-carboxylate => 4-Methylcatechol. cis-1,2-Dihydroxy-4-methylcyclohexa-3,5-diene-1-carboxylate + NAD+ <=> 4-Methylcatechol + CO2 + NADH + H+ (R05292, EC 1.3.1.67). Catalysed by dihydroxycyclohexadiene carboxylate dehydrogenase: HFP48_25230.
5. New starting compound: o-Toluate => 1,2-Dihydroxy-6-methylcyclohexa-3,5-dienecarboxylate. o-Toluate + Oxygen + NADH + H+ <=> 1,2-Dihydroxy-6-methylcyclohexa-3,5-dienecarboxylate + NAD+ (R05428, EC 1.14.12.-). Catalysed by benzoate/toluate 1,2-dioxygenase subunit alpha: benA; benzoate/toluate 1,2-dioxygenase subunit beta: benB.
6. 1,2-Dihydroxy-6-methylcyclohexa-3,5-dienecarboxylate => 2,3-Dihydroxytoluene. 1,2-Dihydroxy-6-methylcyclohexa-3,5-dienecarboxylate + NAD+ <=> 2,3-Dihydroxytoluene + NADH + CO2 + H+ (R05314, EC 1.3.1.68). Catalysed by dihydroxycyclohexadiene carboxylate dehydrogenase: HFP48_25230.
7. New starting compound: m-Methylbenzoate => 1,6-Dihydroxy-5-methylcyclohexa-2,4-dienecarboxylate. m-Methylbenzoate + NADH + Oxygen + H+ <=> 1,6-Dihydroxy-5-methylcyclohexa-2,4-dienecarboxylate + NAD+ (R05665, EC 1.14.12.-). Catalysed by benzoate/toluate 1,2-dioxygenase subunit alpha: benA; benzoate/toluate 1,2-dioxygenase subunit beta: benB.
8. 1,6-Dihydroxy-5-methylcyclohexa-2,4-dienecarboxylate => 2,3-Dihydroxytoluene. 1,6-Dihydroxy-5-methylcyclohexa-2,4-dienecarboxylate + NAD+ <=> 2,3-Dihydroxytoluene + CO2 + NADH + H+ (R05309, EC 1.3.1.-). Catalysed by dihydroxycyclohexadiene carboxylate dehydrogenase: HFP48_25230.

Reaction sequence 2 (genes listed for only part of it)
1. Catechol => cis,cis-Muconate. Catechol + Oxygen <=> cis,cis-Muconate (R00817, EC 1.13.11.1). Catalysed by catechol 1,2-dioxygenase: catA (HFP48_20745), catA (HFP48_25170).
2. cis,cis-Muconate => (S)-5-Oxo-2,5-dihydrofuran-2-acetate. Reaction R06989.
3. (S)-5-Oxo-2,5-dihydrofuran-2-acetate <=> 2-Oxo-2,3-dihydrofuran-5-acetate (R06990, EC 5.3.3.4). Catalysed by muconolactone D-isomerase: catC (HFP48_25160).
4. 2-Oxo-2,3-dihydrofuran-5-acetate => 3-Oxoadipate. 2-Oxo-2,3-dihydrofuran-5-acetate + H2O <=> 3-Oxoadipate (R02991, EC 3.1.1.24). Catalysed by 3-oxoadipate enol-lactonase / 4-carboxymuconolactone decarboxylase: pcaD (HFP48_25020).

Further reactions
  gamma-Oxalocrotonate => 2-Hydroxy-2,4-pentadienoate. gamma-Oxalocrotonate <=> 2-Hydroxy-2,4-pentadienoate + CO2 (R02602, EC 4.1.1.77). Catalysed by 2-oxo-3-hexenedioate decarboxylase: HFP48_08795.
  4-Hydroxy-2-oxopentanoate => Pyruvate + Acetaldehyde. Acetaldehyde + Pyruvate <=> 4-Hydroxy-2-oxopentanoate (R00750, EC 4.1.3.39). Catalysed by 4-hydroxy 2-oxovalerate aldolase: dmpG (HFP48_03975), dmpG (HFP48_08855), dmpG (HFP48_10035), dmpG (HFP48_22710).
  Acetaldehyde => Acetyl-CoA. Acetaldehyde + CoA + NAD+ <=> Acetyl-CoA + NADH + H+ (R00228, EC 1.2.1.10). Catalysed by acetaldehyde dehydrogenase / alcohol dehydrogenase: adhE (HFP48_14675).
  2-Oxo-5-methyl-cis-muconate => 2-Hydroxy-cis-hex-2,4-dienoate. 2-Oxo-5-methyl-cis-muconate <=> 2-Hydroxy-cis-hex-2,4-dienoate + CO2 (R05374, EC 4.1.1.77). Catalysed by 2-oxo-3-hexenedioate decarboxylase: HFP48_08795.
  trans-Cinnamate => cis-3-(3-Carboxyethenyl)-3,5-cyclohexadiene-1,2-diol. trans-Cinnamate + Oxygen + NADH + H+ <=> cis-3-(3-Carboxyethenyl)-3,5-cyclohexadiene-1,2-diol + NAD+ (R06783, EC 1.14.12.19). Catalysed by 3-phenylpropionate/trans-cinnamate dioxygenase ferredoxin reductase component: HFP48_23110.
  p-Tolualdehyde => Toluate. p-Tolualdehyde + NADP+ + H2O <=> Toluate + NADPH + H+ (R05289, EC 1.2.1.28). Catalysed by benzaldehyde dehydrogenase (NAD): HFP48_09585.
  2-Methylbenzaldehyde => o-Toluate. 2-Methylbenzaldehyde + NADP+ + H2O <=> o-Toluate + NADPH + H+ (R05663, EC 1.2.1.28). Catalysed by benzaldehyde dehydrogenase (NAD): HFP48_09585.
  3-Methylbenzaldehyde => m-Methylbenzoate. 3-Methylbenzaldehyde + NADP+ + H2O <=> m-Methylbenzoate + NADPH + H+ (R05664, EC 1.2.1.28). Catalysed by benzaldehyde dehydrogenase (NAD): HFP48_09585.
  Benzaldehyde => Benzoate. Benzaldehyde + NAD+ + H2O <=> Benzoate + NADH + H+ (R01419, EC 1.2.1.28). Catalysed by benzaldehyde dehydrogenase (NAD): HFP48_09585.
  2-Hydroxycyclohexane-1-carbonyl-CoA => 2-Oxocyclohexane-1-carbonyl-CoA. 2-Hydroxycyclohexane-1-carbonyl-CoA + NAD+ <=> 2-Oxocyclohexane-1-carbonyl-CoA + NADH + H+ (R05582, EC 1.1.1.-). Catalysed by 2-hydroxycyclohexanecarboxyl-CoA dehydrogenase: fabG (HFP48_26035).
  4-Methylcatechol => 3-Methyl-cis,cis-hexadienedioate. 4-Methylcatechol + Oxygen <=> 3-Methyl-cis,cis-hexadienedioate (R05299, EC 1.13.11.1). Catalysed by catechol 1,2-dioxygenase: catA.
  Toluate => cis-1,2-Dihydroxy-4-methylcyclohexa-3,5-diene-1-carboxylate. Toluate + Oxygen + NADPH + H+ <=> cis-1,2-Dihydroxy-4-methylcyclohexa-3,5-diene-1-carboxylate + NADP+ (R05291, EC 1.14.12.-). Catalysed by benzoate/toluate 1,2-dioxygenase subunit alpha: benA; benzoate/toluate 1,2-dioxygenase subunit beta: benB.
  cis-1,2-Dihydroxy-4-methylcyclohexa-3,5-diene-1-carboxylate => 4-Methylcatechol. cis-1,2-Dihydroxy-4-methylcyclohexa-3,5-diene-1-carboxylate + NADP+ <=> 4-Methylcatechol + CO2 + NADPH + H+ (R05293, EC 1.3.1.67). Catalysed by dihydroxycyclohexadiene carboxylate dehydrogenase: HFP48_25230.
  3,4-Dihydroxybenzoate => 3-Carboxy-cis,cis-muconate. 3,4-Dihydroxybenzoate + Oxygen <=> 3-Carboxy-cis,cis-muconate (R01631, EC 1.13.11.3). Catalysed by protocatechuate 3,4-dioxygenase, alpha subunit: pcaG (HFP48_11860), pcaG (HFP48_25010); protocatechuate 3,4-dioxygenase, beta subunit: pcaH (HFP48_11865), pcaH (HFP48_25005).
  2-Carboxy-2,5-dihydro-5-oxofuran-2-acetate => 2-Oxo-2,3-dihydrofuran-5-acetate. 2-Carboxy-2,5-dihydro-5-oxofuran-2-acetate <=> 2-Oxo-2,3-dihydrofuran-5-acetate + CO2 (R03470, EC 4.1.1.44). Catalysed by 3-oxoadipate enol-lactonase / 4-carboxymuconolactone decarboxylase: pcaD.
  Benzoate => (1R,6S)-1,6-Dihydroxycyclohexa-2,4-diene-1-carboxylate. Benzoate + NADPH + H+ + Oxygen <=> (1R,6S)-1,6-Dihydroxycyclohexa-2,4-diene-1-carboxylate + NADP+ (R05622, EC 1.14.12.10). Catalysed by benzoate/toluate 1,2-dioxygenase subunit alpha: benA; benzoate/toluate 1,2-dioxygenase subunit beta: benB.
  3-Hydroxybenzaldehyde => 3-Hydroxybenzoate. 3-Hydroxybenzaldehyde + NAD+ + H2O <=> 3-Hydroxybenzoate + NADH + H+ (R07667, EC 1.2.1.28). Catalysed by benzaldehyde dehydrogenase (NAD): HFP48_09585.
  2-Chloromaleylacetate => 2-Maleylacetate. 2-Chloromaleylacetate + NADH <=> 2-Maleylacetate + NAD+ + Cl- (R05355, EC 1.3.1.32). Catalysed by maleylacetate reductase: HFP48_09960.
  Phenylpropanoate => cis-3-(Carboxy-ethyl)-3,5-cyclo-hexadiene-1,2-diol. Phenylpropanoate + Oxygen + NADH + H+ <=> cis-3-(Carboxy-ethyl)-3,5-cyclo-hexadiene-1,2-diol + NAD+ (R06782, EC 1.14.12.19). Catalysed by 3-phenylpropionate/trans-cinnamate dioxygenase ferredoxin reductase component: HFP48_23110.
  1-Hydroxymethylnaphthalene => 1-Naphthaldehyde. 1-Hydroxymethylnaphthalene + NAD+ <=> 1-Naphthaldehyde + NADH + H+ (R06917, EC 1.1.1.1). Catalysed by S-(hydroxymethyl)glutathione dehydrogenase / alcohol dehydrogenase: HFP48_24790; acetaldehyde dehydrogenase / alcohol dehydrogenase: adhE.
  (2-Naphthyl)methanol => 2-Naphthaldehyde. (2-Naphthyl)methanol + NAD+ <=> 2-Naphthaldehyde + NADH + H+ (R06927, EC 1.1.1.1). Catalysed by S-(hydroxymethyl)glutathione dehydrogenase / alcohol dehydrogenase: HFP48_24790; acetaldehyde dehydrogenase / alcohol dehydrogenase: adhE.
  2-Bromomaleylacetate => 2-Maleylacetate. 2-Bromomaleylacetate + NADH + H+ <=> 2-Maleylacetate + NAD+ + Bromide (R07781, EC 1.3.1.32). Catalysed by maleylacetate reductase: HFP48_09960.
  2-Fluorobenzoate => 6-Fluorocyclohexadiene-cis,cis-1,2-diol-1-carboxylate. 2-Fluorobenzoate + NADH + H+ + Oxygen <=> 6-Fluorocyclohexadiene-cis,cis-1,2-diol-1-carboxylate + NAD+ (R08101, EC 1.14.12.10). Catalysed by benzoate/toluate 1,2-dioxygenase subunit alpha: benA; benzoate/toluate 1,2-dioxygenase subunit beta: benB.
  3-Fluorobenzoate => 5-Fluorocyclohexadiene-cis,cis-1,2-diol-1-carboxylate. 3-Fluorobenzoate + NADH + H+ + Oxygen <=> 5-Fluorocyclohexadiene-cis,cis-1,2-diol-1-carboxylate + NAD+ (R08109, EC 1.14.12.10). Catalysed by benzoate/toluate 1,2-dioxygenase subunit alpha: benA; benzoate/toluate 1,2-dioxygenase subunit beta: benB.
  5-Fluorocyclohexadiene-cis,cis-1,2-diol-1-carboxylate => 4-Fluorocatechol. 5-Fluorocyclohexadiene-cis,cis-1,2-diol-1-carboxylate + NAD+ <=> 4-Fluorocatechol + NADH + CO2 + H+ (R08112, EC 1.3.1.25). Catalysed by dihydroxycyclohexadiene carboxylate dehydrogenase: HFP48_25230.
  4-Fluorobenzoate => 4-Fluorocyclohexadiene-cis,cis-1,2-diol-1-carboxylate. 4-Fluorobenzoate + NADH + H+ + Oxygen <=> 4-Fluorocyclohexadiene-cis,cis-1,2-diol-1-carboxylate + NAD+ (R08110, EC 1.14.12.10). Catalysed by benzoate/toluate 1,2-dioxygenase subunit alpha: benA; benzoate/toluate 1,2-dioxygenase subunit beta: benB.
  4-Fluorocyclohexadiene-cis,cis-1,2-diol-1-carboxylate => 4-Fluorocatechol. 4-Fluorocyclohexadiene-cis,cis-1,2-diol-1-carboxylate + NAD+ <=> 4-Fluorocatechol + NADH + CO2 + H+ (R08113, EC 1.3.1.25). Catalysed by dihydroxycyclohexadiene carboxylate dehydrogenase: HFP48_25230.

This pathway is Degradation of aromatic compounds - Rhodococcus sp. DMU1.
KEGG pathway rhdm01220
Class: Pathway map

Modules complete in this genome
  Benzoate degradation, benzoate => catechol / methylbenzoate => methylcatechol (M00551)
